One subsystem of Path2Models BMID000000142746, a genome-scale metabolic model of Pseudomonas aeruginosa DK2: 18 reactions and 34 genes.
The model assigns no subsystems; reactions are grouped by the KEGG pathway of their KEGG reaction, so a group may be only a fragment of its pathway. Arrows are two-way because the pipeline did not curate directions.

- H2O + crotonoyl-CoA(4-) <=> (S)-3-hydroxybutanoyl-CoA(4-) in the intracellular. (S)-3-Hydroxybutanoyl-CoA hydro-lyase (EC 4.2.1.-, 4.2.1.116, 4.2.1.17, 4.2.1.55), encoded by PADK2_07130 or PADK2_09275 or PADK2_16560 or PADK2_16950 or PADK2_17005.
- H(+) + acetoacetyl-CoA(4-) + NADPH <=> (S)-3-hydroxybutanoyl-CoA(4-) + NADP(+) in the intracellular. (S)-3-Hydroxybutanoyl-CoA:NADP+ oxidoreductase (EC 1.1.1.157, 1.1.1.35), encoded by PADK2_06390 or PADK2_17570 or PADK2_28665 or PADK2_09275 or PADK2_17005.
- H2O + 3,4-dihydroxybenzoate + NADP(+) <=> H(+) + 4-hydroxybenzoate + dioxygen + NADPH in the intracellular. 4-hydroxybenzoate,NADPH:oxygen oxidoreductase (3-hydroxylating) (EC 1.14.13.2, 1.14.13.33), encoded by PADK2_01225.
- H2O + 4-hydroxybenzoyl-CoA(4-) <=> H(+) + CoA + 4-hydroxybenzoate in the intracellular. 4-Hydroxybenzoyl-CoA hydrolase (EC 3.1.2.23), encoded by PADK2_20850.
- diphosphate(3-) + AMP + 4-hydroxybenzoyl-CoA(4-) <=> CoA + 4-hydroxybenzoate + ATP in the intracellular. 4-Hydroxybenzoate:CoA ligase (AMP-forming) (EC 6.2.1.27), encoded by PADK2_20850.
- H2O + 3,4-dihydroxybenzoate + NAD(+) <=> H(+) + NADH(2-) + 4-hydroxybenzoate + dioxygen in the intracellular. 4-hydroxybenzoate,NADH:oxygen oxidoreductase (3-hydroxylating) (EC 1.14.13.33), encoded by PADK2_01225.
- NADH(2-) + CO(2) + catechol <=> (1R,6S)-1,6-dihydroxycyclohexa-2,4-diene-1-carboxylate + NAD(+) in the intracellular. (1R,6S)-1,6-dihydroxycyclohexa-2,4-diene-1-carboxylate:NAD+ oxidoreductase (decarboxylating) (EC 1.3.1.25), encoded by PADK2_12670.
- H(+) + NADH(2-) + benzoate + dioxygen <=> (1R,6S)-1,6-dihydroxycyclohexa-2,4-diene-1-carboxylate + NAD(+) in the intracellular. R05621 (EC 1.14.12.10), encoded by PADK2_12655 or PADK2_12660 or PADK2_12665.
- H(+) + benzoate + dioxygen + NADPH <=> (1R,6S)-1,6-dihydroxycyclohexa-2,4-diene-1-carboxylate + NADP(+) in the intracellular. R05622 (EC 1.14.12.10), encoded by PADK2_12655 or PADK2_12660 or PADK2_12665.
- 2 H(+) + 3-carboxy-cis,cis-muconate(3-) <=> 3,4-dihydroxybenzoate + dioxygen in the intracellular. Protocatechuate:oxygen 3,4-oxidoreductase (decyclizing) (EC 1.13.11.3), encoded by PADK2_00775 or PADK2_00780.
- 2 H(+) + cis,cis-muconate <=> catechol + dioxygen in the intracellular. Catechol:oxygen 1,2-oxidoreductase(decyclizing) (EC 1.13.11.1), encoded by PADK2_12710.
- CoA + acetoacetyl-CoA(4-) <=> 2 acetyl-CoA(4-) in the intracellular. Acetyl-CoA:acetyl-CoA C-acetyltransferase (EC 2.3.1.16, 2.3.1.9), encoded by PADK2_04700 or PADK2_06395 or PADK2_06990 or PADK2_12465 or PADK2_15645 or PADK2_17010 or PADK2_25400.
- CoA + 3-oxoadipyl-CoA(5-) <=> acetyl-CoA(4-) + succinyl-CoA(5-) in the intracellular. Succinyl-CoA:acetyl-CoA C-acyltransferase (EC 2.3.1.-, 2.3.1.16, 2.3.1.174), encoded by PADK2_01125 or PADK2_09280 or PADK2_09660.
- H(+) + 3-carboxy-cis,cis-muconate(3-) <=> 2-(carboxylatomethyl)-5-oxo-2,5-dihydro-2-furoate(2-) in the intracellular. 2-Carboxy-2,5-dihydro-5-oxofuran-2-acetate lyase (decyclizing) (EC 5.5.1.2), encoded by PADK2_01135.
- H(+) + 2-(carboxylatomethyl)-5-oxo-2,5-dihydro-2-furoate(2-) <=> CO(2) + 5-oxo-4,5-dihydro-2-furylacetate in the intracellular. 4-Carboxymuconolactone carboxy-lyase (EC 4.1.1.44), encoded by PADK2_01145 or PADK2_23360.
- H2O + 5-oxo-4,5-dihydro-2-furylacetate <=> H(+) + 3-oxoadipate in the intracellular. 4-carboxymethylbut-3-en-4-olide enol-lactonohydrolase (EC 3.1.1.24), encoded by PADK2_01140 or PADK2_02415.
- 5-oxo-2,5-dihydro-2-furylacetate <=> 5-oxo-4,5-dihydro-2-furylacetate in the intracellular. 5-oxo-2,5-dihydrofuran-2-acetate delta3-delat2-isomerase (EC 5.3.3.4), encoded by PADK2_12705.
- H(+) + cis,cis-muconate <=> 5-oxo-2,5-dihydro-2-furylacetate in the intracellular. 2,5-Dihydro-5-oxofuran-2-acetate lyase (decyclizing) (EC 5.5.1.1), encoded by PADK2_12700.

Genes: PADK2_07130, PADK2_09275, PADK2_16560, PADK2_16950, PADK2_17005, PADK2_04700, PADK2_06395, PADK2_06990, PADK2_12465, PADK2_15645, PADK2_17010, PADK2_25400, PADK2_20850, PADK2_01225, PADK2_00775, PADK2_00780, PADK2_01135, PADK2_01145, PADK2_23360, PADK2_06390, PADK2_17570, PADK2_28665, PADK2_01125, PADK2_09280, PADK2_09660, PADK2_12670, PADK2_01140, PADK2_02415, PADK2_12705, PADK2_12700, PADK2_12710, PADK2_12655, PADK2_12660, PADK2_12665

Subsystem: Benzoate degradation